One subsystem of Path2Models BMID000000142455, a genome-scale metabolic model of Candidatus Kinetoplastibacterium crithidii (ex Angomonas deanei ATCC 30255): 43 reactions and 11 genes.
The model assigns no subsystems; reactions are grouped by the KEGG pathway of their KEGG reaction, so a group may be only a fragment of its pathway. Arrows are two-way because the pipeline did not curate directions.

reaction | equation | compartment | EC | gene rule | PMID
R07765 | H(+) + NADH(2-) + (2E)-Octadecenoyl-[acp] <-> Octadecanoyl-[acyl-carrier protein] + NAD(+) | intracellular | 1.3.1.93 | CKCE_0453 | -
Acyl-[acyl-carrier-protein],hydrogen-donor:oxygen oxidoreductase | Oleoyl-[acyl-carrier protein] + 2 H2O + an oxidized electron acceptor <-> Octadecanoyl-[acyl-carrier protein] + AH2 + dioxygen | intracellular | 1.14.19.2 | CKCE_0392 | -
Hexadecanoyl-[acyl-carrier protein]:malonyl-CoA C-acyltransferase(decarboxylating, oxoacyl- and enoyl-reducing) | H(+) + NADH(2-) + trans-Hexadec-2-enoyl-[acp] <-> NAD(+) + palmitoyl-[acyl-carrier protein] | intracellular | 1.3.1.9, 2.3.1.86 | CKCE_0453 | -
R07762 | CO(2) + 3-Oxostearoyl-[acp] + holo-[acyl-carrier protein] <-> carboxyacetyl-[acyl-carrier protein] + palmitoyl-[acyl-carrier protein] | intracellular | 2.3.1.179, 2.3.1.199, 2.3.1.41 | CKCE_0156 | -
Hexadecanoyl-[acyl-carrier protein:malonyl-CoA C-acyltransferase(decarboxylating, oxoacyl- and enoyl-reducing and thioester-hydrolysing) | H(+) + trans-Hexadec-2-enoyl-[acp] + NADPH <-> NADP(+) + palmitoyl-[acyl-carrier protein] | intracellular | 1.3.1.10, 2.3.1.85 | CKCE_0453 | -
R07763 | H(+) + 3-Oxostearoyl-[acp] + NADPH <-> 3-Hydroxyoctadecanoyl-[acp] + NADP(+) | intracellular | 1.1.1.100 | CKCE_0154 | -
R07764 | H2O + (2E)-Octadecenoyl-[acp] <-> 3-Hydroxyoctadecanoyl-[acp] | intracellular | 4.2.1.134 | CKCE_0297 | -
(3R)-3-Hydroxypalmitoyl-[acyl-carrier-protein]:NADP+ oxidoreductase | H(+) + 3-oxopalmitoyl-[acyl-carrier protein] + NADPH <-> (3R)-3-Hydroxypalmitoyl-[acyl-carrier protein] + NADP(+) | intracellular | 1.1.1.100, 2.3.1.85, 2.3.1.86 | CKCE_0154 | -
(3R)-3-Hydroxypalmitoyl-[acyl-carrier-protein] hydro-lyase | H2O + trans-Hexadec-2-enoyl-[acp] <-> (3R)-3-Hydroxypalmitoyl-[acyl-carrier protein] | intracellular | 2.3.1.85, 2.3.1.86, 4.2.1.59, 4.2.1.61 | CKCE_0297 | -
(3R)-3-Hydroxytetradecanoyl-[acyl-carrier-protein]:NADP+ oxidoreductase | H(+) + 3-Oxotetradecanoyl-[acp] + NADPH <-> (3R)-3-Hydroxytetradecanoyl-[acyl-carrier protein] + NADP(+) | intracellular | 1.1.1.100, 2.3.1.85, 2.3.1.86 | CKCE_0154 | -
(3R)-3-Hydroxypalmitoyl-[acyl-carrier-protein] hydro-lyase | H2O + trans-Tetradec-2-enoyl-[acp] <-> (3R)-3-Hydroxytetradecanoyl-[acyl-carrier protein] | intracellular | 2.3.1.85, 2.3.1.86, 4.2.1.59, 4.2.1.61 | CKCE_0297 | -
(3R)-3-Hydroxydodecanoyl-[acyl-carrier-protein]:NADP+ oxidoreductase | H(+) + 3-Oxododecanoyl-[acp] + NADPH <-> (R)-3-Hydroxydodecanoyl-[acp] + NADP(+) | intracellular | 1.1.1.100, 2.3.1.85, 2.3.1.86 | CKCE_0154 | -
(3R)-3-Hydroxybutanoyl-[acyl-carrier-protein] hydro-lyase | H2O + trans-Dodec-2-enoyl-[acp] <-> (R)-3-Hydroxydodecanoyl-[acp] | intracellular | 2.3.1.85, 2.3.1.86, 4.2.1.58, 4.2.1.59, 4.2.1.60, 4.2.1.61 | CKCE_0297 | -
(3R)-3-Hydroxydecanoyl-[acyl-carrier-protein]:NADP+ oxidoreductase | H(+) + 3-Oxodecanoyl-[acp] + NADPH <-> (3R)-3-Hydroxydecanoyl-[acyl-carrier protein] + NADP(+) | intracellular | 1.1.1.100, 2.3.1.85, 2.3.1.86 | CKCE_0154 | -
(3R)-3-Hydroxybutanoyl-[acyl-carrier-protein] hydro-lyase | H2O + trans-Dec-2-enoyl-[acp] <-> (3R)-3-Hydroxydecanoyl-[acyl-carrier protein] | intracellular | 2.3.1.85, 2.3.1.86, 4.2.1.58, 4.2.1.59, 4.2.1.60, 4.2.1.61 | CKCE_0297 | -
(3R)-3-Hydroxyoctanoyl-[acyl-carrier-protein]:NADP+ oxidoreductase | H(+) + 3-Oxooctanoyl-[acp] + NADPH <-> (3R)-3-Hydroxyoctanoyl-[acyl-carrier protein] + NADP(+) | intracellular | 1.1.1.100, 2.3.1.85, 2.3.1.86 | CKCE_0154 | -
(3R)-3-Hydroxybutanoyl-[acyl-carrier-protein] hydro-lyase | H2O + trans-Oct-2-enoyl-[acp] <-> (3R)-3-Hydroxyoctanoyl-[acyl-carrier protein] | intracellular | 2.3.1.85, 2.3.1.86, 4.2.1.58, 4.2.1.59, 4.2.1.61 | CKCE_0297 | -
(3R)-3-Hydroxyhexanoyl-[acyl-carrier-protein]:NADP+ oxidoreductase | H(+) + 3-Oxohexanoyl-[acp] + NADPH <-> (R)-3-Hydroxyhexanoyl-[acp] + NADP(+) | intracellular | 1.1.1.100, 2.3.1.85, 2.3.1.86 | CKCE_0154 | -
(3R)-3-Hydroxybutanoyl-[acyl-carrier-protein] hydro-lyase | H2O + trans-Hex-2-enoyl-[acp] <-> (R)-3-Hydroxyhexanoyl-[acp] | intracellular | 2.3.1.85, 2.3.1.86, 4.2.1.58, 4.2.1.59 | CKCE_0297 | -
(3R)-3-Hydroxybutanoyl-[acyl-carrier protein]:NADP+ oxidoreductase | H(+) + acetoacetyl-[acyl-carrier protein] + NADPH <-> NADP(+) + (3R)-3-Hydroxybutanoyl-[acyl-carrier protein] | intracellular | 1.1.1.100, 2.3.1.85, 2.3.1.86 | CKCE_0154 | -
(3R)-3-Hydroxybutanoyl-[acyl-carrier-protein] hydro-lyase | H2O + But-2-enoyl-[acyl-carrier protein] <-> (3R)-3-Hydroxybutanoyl-[acyl-carrier protein] | intracellular | 4.2.1.58, 4.2.1.59 | CKCE_0297 | -
Tetradecanoyl-[acyl-carrier protein]:malonyl-CoA C-acyltransferase(decarboxylating, oxoacyl- and enoyl-reducing and thioester-hydrolysing) | H(+) + trans-Tetradec-2-enoyl-[acp] + NADPH <-> NADP(+) + myristoyl-[acyl-carrier protein] | intracellular | 1.3.1.10, 2.3.1.85 | CKCE_0453 | -
Tetradecanoyl-[acyl-carrier protein]:malonyl-[acyl-carrier-protein] C-acyltransferase (decarboxylating) | CO(2) + 3-oxopalmitoyl-[acyl-carrier protein] + holo-[acyl-carrier protein] <-> carboxyacetyl-[acyl-carrier protein] + myristoyl-[acyl-carrier protein] | intracellular | 2.3.1.179, 2.3.1.180, 2.3.1.41, 2.3.1.85, 2.3.1.86 | CKCE_0156 | -
Acyl-[acyl-carrier-protein]:malonyl-[acyl-carrier-protein] C-acyltransferase (decarboxylating) | acetyl-[acyl-carrier protein] + carboxyacetyl-[acyl-carrier protein] <-> acetoacetyl-[acyl-carrier protein] + CO(2) + holo-[acyl-carrier protein] | intracellular | 2.3.1.179, 2.3.1.180, 2.3.1.41, 2.3.1.85, 2.3.1.86 | CKCE_0152 or CKCE_0156 | -
acetyl-CoA:[acyl-carrier-protein] S-acetyltransferase | CoA + acetyl-[acyl-carrier protein] <-> acetyl-CoA(4-) + holo-[acyl-carrier protein] | intracellular | 2.3.1.179, 2.3.1.180, 2.3.1.38, 2.3.1.41, 2.3.1.85, 2.3.1.86 | CKCE_0152 | -
dodecanoyl-[acyl-carrier-protein]:malonyl-[acyl-carrier-protein] C-acyltransferase (decarboxylating) | CO(2) + 3-Oxotetradecanoyl-[acp] + holo-[acyl-carrier protein] <-> carboxyacetyl-[acyl-carrier protein] + a dodecanoyl-[acp] | intracellular | 2.3.1.179, 2.3.1.180, 2.3.1.41, 2.3.1.85, 2.3.1.86 | CKCE_0156 | -
Dodecanoyl-[acyl-carrier protein]:malonyl-CoA C-acyltransferase(decarboxylating, oxoacyl- and enoyl-reducing) | H(+) + NADH(2-) + trans-Dodec-2-enoyl-[acp] <-> a dodecanoyl-[acp] + NAD(+) | intracellular | 1.3.1.9, 2.3.1.86 | CKCE_0453 | -
Dodecanoyl-[acyl-carrier protein]: malonyl-CoA C-acyltransferase(decarboxylating, oxoacyl- and enoyl-reducing and thioester-hydrolysing) | H(+) + trans-Dodec-2-enoyl-[acp] + NADPH <-> NADP(+) + a dodecanoyl-[acp] | intracellular | 1.3.1.10, 2.3.1.85 | CKCE_0453 | -
Decanoyl-[acyl-carrier protein]:malonyl-CoA C-acyltransferase(decarboxylating, oxoacyl- and enoyl-reducing and thioester-hydrolysing) | H(+) + trans-Dec-2-enoyl-[acp] + NADPH <-> decanoyl-[acyl-carrier protein] + NADP(+) | intracellular | 1.3.1.10, 2.3.1.85 | CKCE_0453 | -
Decanoyl-[acyl-carrier protein]:malonyl-[acyl-carrier-protein] C-acyltransferase (decarboxylating) | CO(2) + 3-Oxododecanoyl-[acp] + holo-[acyl-carrier protein] <-> decanoyl-[acyl-carrier protein] + carboxyacetyl-[acyl-carrier protein] | intracellular | 2.3.1.179, 2.3.1.180, 2.3.1.41, 2.3.1.85, 2.3.1.86 | CKCE_0156 | -
Decanoyl-[acyl-carrier protein]:malonyl-CoA C-acyltransferase(decarboxylating, oxoacyl- and enoyl-reducing) | H(+) + NADH(2-) + trans-Dec-2-enoyl-[acp] <-> decanoyl-[acyl-carrier protein] + NAD(+) | intracellular | 1.3.1.9, 2.3.1.86 | CKCE_0453 | -
Tetradecanoyl-[acyl-carrier protein]:malonyl-CoA C-acyltransferase(decarboxylating, oxoacyl- and enoyl-reducing) | H(+) + NADH(2-) + trans-Tetradec-2-enoyl-[acp] <-> myristoyl-[acyl-carrier protein] + NAD(+) | intracellular | 1.3.1.9, 2.3.1.86 | CKCE_0453 | -
Octanoyl-[acyl-carrier protein]:malonyl-CoA C-acyltransferase(decarboxylating, oxoacyl- and enoyl-reducing) | H(+) + NADH(2-) + trans-Oct-2-enoyl-[acp] <-> NAD(+) + octanoyl-[acyl-carrier protein] | intracellular | 1.3.1.9, 2.3.1.86 | CKCE_0453 | -
Hexanoyl-[acyl-carrier protein]:malonyl-CoA C-acyltransferase(decarboxylating, oxoacyl- and enoyl-reducing) | H(+) + NADH(2-) + trans-Hex-2-enoyl-[acp] <-> Hexanoyl-[acp] + NAD(+) | intracellular | 1.3.1.9, 2.3.1.86 | CKCE_0453 | -
hexanoyl-[acyl-carrier protein]:malonyl-[acyl-carrier-protein] C-acyltransferase (decarboxylating) | CO(2) + 3-Oxooctanoyl-[acp] + holo-[acyl-carrier protein] <-> carboxyacetyl-[acyl-carrier protein] + Hexanoyl-[acp] | intracellular | 2.3.1.179, 2.3.1.180, 2.3.1.41, 2.3.1.85, 2.3.1.86 | CKCE_0156 | -
Hexanoyl-[acyl-carrier protein]:oxoacyl- and enoyl-reducing and thioester-hydrolysing) | H(+) + trans-Hex-2-enoyl-[acp] + NADPH <-> Hexanoyl-[acp] + NADP(+) | intracellular | 1.3.1.10, 2.3.1.85 | CKCE_0453 | -
Octanoyl-[acyl-carrier protein]:malonyl-CoA C-acyltransferase(decarboxylating, oxoacyl- and enoyl-reducing and thioester-hydrolysing) | H(+) + trans-Oct-2-enoyl-[acp] + NADPH <-> NADP(+) + octanoyl-[acyl-carrier protein] | intracellular | 1.3.1.10, 2.3.1.85 | CKCE_0453 | -
Butyryl-[acyl-carrier protein]:malonyl-CoA C-acyltransferase(decarboxylating, oxoacyl- and enoyl-reducing and thioester-hydrolysing) | H(+) + But-2-enoyl-[acyl-carrier protein] + NADPH <-> Butyryl-[acp] + NADP(+) | intracellular | 1.3.1.10 | CKCE_0453 | -
butyryl-[acyl-carrier protein]:malonyl-[acyl-carrier-protein] C-acyltransferase (decarboxylating) | CO(2) + 3-Oxohexanoyl-[acp] + holo-[acyl-carrier protein] <-> carboxyacetyl-[acyl-carrier protein] + Butyryl-[acp] | intracellular | 2.3.1.179, 2.3.1.180, 2.3.1.41, 2.3.1.85, 2.3.1.86 | CKCE_0156 | -
Butyryl-[acyl-carrier protein]:malonyl-CoA C-acyltransferase(decarboxylating, oxoacyl- and enoyl-reducing) | H(+) + NADH(2-) + But-2-enoyl-[acyl-carrier protein] <-> Butyryl-[acp] + NAD(+) | intracellular | 1.3.1.9, 2.3.1.86 | CKCE_0453 | -
Octanoyl-[acyl-carrier protein]:malonyl-[acyl-carrier-protein] C-acyltransferase (decarboxylating) | CO(2) + 3-Oxodecanoyl-[acp] + holo-[acyl-carrier protein] <-> carboxyacetyl-[acyl-carrier protein] + octanoyl-[acyl-carrier protein] | intracellular | 2.3.1.179, 2.3.1.180, 2.3.1.41, 2.3.1.85, 2.3.1.86 | CKCE_0156 | -
Malonyl-CoA:[acyl-carrier-protein] S-malonyltransferase | CoA + carboxyacetyl-[acyl-carrier protein] <-> malonyl-CoA(5-) + holo-[acyl-carrier protein] | intracellular | 2.3.1.0, 2.3.1.39, 2.3.1.85, 2.3.1.86 | CKCE_0153 | -
Acetyl-CoA:carbon-dioxide ligase (ADP-forming) | H(+) + malonyl-CoA(5-) + ADP + phosphate <-> acetyl-CoA(4-) + ATP + bicarbonate | intracellular | 6.4.1.2 | CKCE_0145 or CKCE_0474 or CKCE_0475 or CKCE_0780 | -

Subsystem: Fatty acid biosynthesis